Path2Models BMID000000141428: Streptomycin biosynthesis
Organism: Bordetella pertussis (strain Tohama I / ATCC BAA-589 / NCTC 13251)
7 reactions and 11 genes.
The model assigns no subsystems; reactions are grouped by the KEGG pathway of their KEGG reaction, so a group may be only a fragment of its pathway. Arrows are two-way because the pipeline did not curate directions.

1. dTDP-6-deoxy-L-talose:NADP+ 4-oxidoreductase, EC 1.1.1.133, 1.1.1.134
   H(+) + dTDP-4-dehydro-6-deoxy-L-mannose(2-) + NADPH ⇌ NADP(+) + dTDP-6-deoxy-beta-L-mannose  (intracellular)
   Genes: BP0108 or MetaCyc_BP0108_MONOMER

2. dTDP-4-dehydro-6-deoxy-D-glucose 3,5-epimerase, EC 5.1.3.13
   dTDP-4-dehydro-6-deoxy-L-mannose(2-) ⇌ dTDP-4-dehydro-6-deoxy-alpha-D-glucose  (intracellular)
   Genes: BP0107 or MetaCyc_BP0107_MONOMER

3. dTDPglucose 4,6-hydro-lyase, EC 4.2.1.46
   H2O + dTDP-4-dehydro-6-deoxy-alpha-D-glucose ⇌ dTDP-alpha-D-glucose  (intracellular)
   Genes: BP0109 or MetaCyc_BP0109_MONOMER

4. dTTP:alpha-D-glucose-1-phosphate thymidylyltransferase, EC 2.7.7.24, 2.7.7.33
   H(+) + diphosphate(3-) + dTDP-alpha-D-glucose ⇌ H(+) + dTTP(3-) + alpha-D-glucose 1-phosphate(2-)  (intracellular)

5. alpha-D-Glucose 1-phosphate 1,6-phosphomutase, EC 5.4.2.2, 5.4.2.5
   beta-D-glucose 6-phosphate(2-) ⇌ alpha-D-glucose 1-phosphate(2-)  (intracellular)
   Genes: BP3141

6. 1D-myo-inositol-3-phosphate lyase (isomerizing), EC 5.5.1.4
   beta-D-glucose 6-phosphate(2-) ⇌ 1D-myo-inositol 3-phosphate(2-)  (intracellular)

7. 1D-myo-Inositol 3-phosphate phosphohydrolase, EC 3.1.3.25
   H2O + 1D-myo-inositol 3-phosphate(2-) ⇌ myo-inositol + phosphate  (intracellular)
   Genes: BP1902 or BP2813 or MetaCyc_BP2813_MONOMER or MetaCyc_BP1975_MONOMER

Genes: BP1902, BP2813, MetaCyc_BP2813_MONOMER, MetaCyc_BP1975_MONOMER, BP0108, MetaCyc_BP0108_MONOMER, BP0107, MetaCyc_BP0107_MONOMER, BP0109, MetaCyc_BP0109_MONOMER, BP3141